One subsystem of AGORA2 Salmonella enterica subsp enterica serovar Agona str 40 E 08, a genome-scale metabolic model of Salmonella enterica subsp enterica serovar Agona str 40 E 08, version 2.01: 3 reactions and 1 gene.

1. 3-fluorocyclohexadiene-cis,cis-1,2-diol-1-carboxylate:NAD+oxidoreductase (decarboxylating)
   3-Fluorocyclohexadiene-cis,cis-1,2-diol-1-carboxylate + NAD+ => 3-Fluorocatechol + CO2 + NADH  (cytosol)
   Genes: WP_001112174.1

2. 4-fluorocyclohexadiene-cis,cis-1,2-diol-1-carboxylate:NAD+oxidoreductase (decarboxylating)
   4-Fluorocyclohexadiene-cis,cis-1,2-diol-1-carboxylate + NAD+ <=> 4-Fluorocatechol + CO2 + NADH  (cytosol)
   Genes: WP_001112174.1

3. 5-Fluorocyclohexadiene-cis,cis-1,2-diol-1-carboxylate:NAD+oxidoreductase (decarboxylating)
   5-Fluorocyclohexadiene-cis,cis-1,2-diol-1-carboxylate + NAD+ <=> 4-Fluorocatechol + CO2 + NADH  (cytosol)
   Genes: WP_001112174.1

Subsystem: Fluorobenzoate degradation